iPfu, Genome-scale metabolic model of Pyrococcus furiosus Strain DSM 3638 (zhanglab/GEM-iPfu): "Branch-chain amino acids metabolism, Valine, leucine and isoleucine biosynthesis"
Organism: an organism or community that the file does not name
3 reactions and 5 genes.

1. 2-methylmaleate hydratase (R03898), EC 4.2.1.35
   H2O + Citraconic acid <=> D-erythro-3-Methylmalate  (cytosol)
   Genes: (PF1680 and PF1679) or (PF0939 and PF0938)
   Evidence: PMID 17767731, 17449626

2. (2R,3S)-3-methylmalate:NAD+ oxidoreductase (R00994), EC 1.1.1.85
   NAD + D-erythro-3-Methylmalate => NADH + CO2 + Proton (H+) + 2-Oxobutanoate  (cytosol)
   Genes: PF0940

3. (R)-Citramalate synthase (R07399), EC 2.3.1.182
   H2O + Pyruvate (Pyr) + Acetyl-CoA (AcCoA) <=> Coenzyme A (CoA) + D-Citramalate  (cytosol)
   Note: "fill the gap to produce 2-oxobutanoate (from pyruvate), to complete the biosynthesis of isoleucine. However, till now, no pyrococcus have this gene in the genome."

Genes: PF0940, PF1680, PF1679, PF0939, PF0938